Respiration in Bacteroides thetaiotaomicron
Subsystem of Bacteroides thetaiotaomicron VPI-5482 (cgj-tang/MAMBO_MCMC_run), a genome-scale metabolic model of Bacteroides thetaiotaomicron. It holds 3 reactions and 12 genes.
The model file names no subsystems; reactions are grouped by the subsystem or pathway that their identifiers have in BiGG, VMH, KEGG or MetaCyc, so a group may be only a fragment of its pathway.

reaction | equation | compartment | EC | gene rule | PMID
ATP synthase (four protons for one ATP) | ADP [cytosol] + 4 H+ [extracellular] + phosphate [cytosol] -> ATP [cytosol] + H2O [cytosol] + 3 H+ [cytosol] | several | 3.6.3.14 | 6666666.58896.peg.753 [g144] and 6666666.58896.peg.755 [g145] and 6666666.58896.peg.754 [g146] and 6666666.58896.peg.749 [g147] and 6666666.58896.peg.757 [g148] and 6666666.58896.peg.756 [g149] and 6666666.58896.peg.752 [g150] and 6666666.58896.peg.750 [g151] | -
hydrogen:ferredoxin oxidoreductase | Reduced ferredoxin -> Oxidized ferredoxin + Hydrogen | cytosol | 1.12.7.2 | - | -
Ammonia-forming cytochrome c nitrite reductase, periplasmic (Menaquinol) | 2 H+ [extracellular] + 3 Menaquinol 8 [cytosol] + Nitrite [extracellular] -> 2 H2O [extracellular] + 3 Menaquinone 8 [cytosol] + Ammonium [extracellular] | several | 1.7.2.2 | BT_1418 [g513] and BT_1417 [g514] and BT_1416 [g515] and BT_1415 [g516] | -

Genes: 6666666.58896.peg.753, 6666666.58896.peg.755, 6666666.58896.peg.754, 6666666.58896.peg.749, 6666666.58896.peg.757, 6666666.58896.peg.756, 6666666.58896.peg.752, 6666666.58896.peg.750, BT_1418, BT_1417, BT_1416, BT_1415